One subsystem of SRR9221990.asm1 (Gibbons-Lab/2021_microbiome_course_data), a genome-scale metabolic model of an organism or community that the file does not name: 164 reactions and 104 genes (part 2 of 2).
The model file names no subsystems; reactions are grouped by the subsystem or pathway that their identifiers have in BiGG, VMH, KEGG or MetaCyc, so a group may be only a fragment of its pathway.

reaction | equation | compartment | EC | gene rule | PMID
Methanol reversible transport via diffusion (periplasm) | Methanol [periplasm] ⇌ Methanol [cytosol] | several | - | none (spontaneous) | -
L-methionine transport via ABC system (periplasm) | ATP [cytosol] + H2O [cytosol] + L-Methionine [periplasm] → ADP [cytosol] + H+ [cytosol] + L-Methionine [cytosol] + Phosphate [cytosol] | several | - | (k141_118_117 and k141_276_5) or (k141_240_65 and k141_286_20) or (k141_286_19 and k141_286_20) or (k141_240_64 and k141_240_66 and k141_286_21) or (k141_240_65 and k141_240_66 and k141_286_19) or (k141_240_65 and k141_286_19 and k141_286_20) | -
Magnesium transport in via proton symport (periplasm) | H+ [periplasm] + Magnesium [periplasm] → H+ [cytosol] + Magnesium [cytosol] | several | - | k141_62_65 | -
Ammonium transport out via K+ antiport (periplasm) | Potassium [cytosol] + Ammonium [periplasm] → Potassium [periplasm] + Ammonium [cytosol] | several | - | k141_62_79 | -
Ornithine transport via ABC system (periplasm) | ATP [cytosol] + H2O [cytosol] + Ornithine [periplasm] → ADP [cytosol] + H+ [cytosol] + Ornithine [cytosol] + Phosphate [cytosol] | several | 3.6.3.21 | (k141_126_28 and k141_99_4) or (k141_118_115 and k141_126_12 and k141_126_28) or (k141_118_115 and k141_126_28 and k141_158_24) or (k141_118_115 and k141_126_28 and k141_215_1) or (k141_118_115 and k141_118_117 and k141_126_22 and k141_286_1) | -
Phosphatidate transport via ABC system (n-C12:0, periplasm) | ATP [cytosol] + H2O [cytosol] + 1,2-didodecanoyl-sn-glycerol 3-phosphate [cytosol] → ADP [cytosol] + H+ [cytosol] + 1,2-didodecanoyl-sn-glycerol 3-phosphate [periplasm] + Phosphate [cytosol] | several | - | k141_267_6 | -
Phosphatidate transport via ABC system (n-C14:0, periplasm) | ATP [cytosol] + H2O [cytosol] + 1,2-ditetradecanoyl-sn-glycerol 3-phosphate [cytosol] → ADP [cytosol] + H+ [cytosol] + 1,2-ditetradecanoyl-sn-glycerol 3-phosphate [periplasm] + Phosphate [cytosol] | several | - | k141_267_6 | -
Phosphatidate transport via ABC system (n-C14:1, periplasm) | ATP [cytosol] + H2O [cytosol] + 1,2-ditetradec-7-enoyl-sn-glycerol 3-phosphate [cytosol] → ADP [cytosol] + H+ [cytosol] + 1,2-ditetradec-7-enoyl-sn-glycerol 3-phosphate [periplasm] + Phosphate [cytosol] | several | - | k141_267_6 | -
Phosphatidate transport via ABC system (n-C16:0, periplasm) | ATP [cytosol] + H2O [cytosol] + 1,2-dihexadecanoyl-sn-glycerol 3-phosphate [cytosol] → ADP [cytosol] + H+ [cytosol] + 1,2-dihexadecanoyl-sn-glycerol 3-phosphate [periplasm] + Phosphate [cytosol] | several | - | k141_267_6 | -
Phosphatidate transport via ABC system (n-C16:1, periplasm) | ATP [cytosol] + H2O [cytosol] + 1,2-dihexadec-9-enoyl-sn-glycerol 3-phosphate [cytosol] → ADP [cytosol] + H+ [cytosol] + 1,2-dihexadec-9-enoyl-sn-glycerol 3-phosphate [periplasm] + Phosphate [cytosol] | several | - | k141_267_6 | -
Phosphatidate transport via ABC system (n-C18:0, periplasm) | ATP [cytosol] + H2O [cytosol] + 1,2-dioctadecanoyl-sn-glycerol 3-phosphate [cytosol] → ADP [cytosol] + H+ [cytosol] + 1,2-dioctadecanoyl-sn-glycerol 3-phosphate [periplasm] + Phosphate [cytosol] | several | - | k141_267_6 | -
Phosphatidate transport via ABC system (n-C18:1, periplasm) | ATP [cytosol] + H2O [cytosol] + 1,2-dioctadec-11-enoyl-sn-glycerol 3-phosphate [cytosol] → ADP [cytosol] + H+ [cytosol] + 1,2-dioctadec-11-enoyl-sn-glycerol 3-phosphate [periplasm] + Phosphate [cytosol] | several | - | k141_267_6 | -
Phosphatidylethanolamine transport via ABC system (n-C12:0, periplasm) | ATP [cytosol] + H2O [cytosol] + Phosphatidylethanolamine (didodecanoyl, n-C12:0) [cytosol] → ADP [cytosol] + H+ [cytosol] + Phosphatidylethanolamine (didodecanoyl, n-C12:0) [periplasm] + Phosphate [cytosol] | several | - | k141_267_6 | -
Phosphatidylethanolamine transport via ABC system (n-C14:1, periplasm) | ATP [cytosol] + H2O [cytosol] + Phosphatidylethanolamine (ditetradec-7-enoyl, n-C14:1) [cytosol] → ADP [cytosol] + H+ [cytosol] + Phosphatidylethanolamine (ditetradec-7-enoyl, n-C14:1) [periplasm] + Phosphate [cytosol] | several | - | k141_267_6 | -
Phosphatidylethanolamine transport via ABC system (n-C16:1, periplasm) | ATP [cytosol] + H2O [cytosol] + Phosphatidylethanolamine (dihexadec-9enoyl, n-C16:1) [cytosol] → ADP [cytosol] + H+ [cytosol] + Phosphatidylethanolamine (dihexadec-9enoyl, n-C16:1) [periplasm] + Phosphate [cytosol] | several | - | k141_267_6 | -
Phosphatidylethanolamine transport via ABC system (n-C18:0, periplasm) | ATP [cytosol] + H2O [cytosol] + Phosphatidylethanolamine (dioctadecanoyl, n-C18:0) [cytosol] → ADP [cytosol] + H+ [cytosol] + Phosphatidylethanolamine (dioctadecanoyl, n-C18:0) [periplasm] + Phosphate [cytosol] | several | - | k141_267_6 | -
Phosphatidylethanolamine transport via ABC system (n-C18:1, periplasm) | ATP [cytosol] + H2O [cytosol] + Phosphatidylethanolamine (dioctadec-11-enoyl, n-C18:1) [cytosol] → ADP [cytosol] + H+ [cytosol] + Phosphatidylethanolamine (dioctadec-11-enoyl, n-C18:1) [periplasm] + Phosphate [cytosol] | several | - | k141_267_6 | -
Phosphatidylglycerol transport via ABC system (n-C12:0, periplasm) | ATP [cytosol] + H2O [cytosol] + Phosphatidylglycerol (didodecanoyl, n-C12:0) [cytosol] → ADP [cytosol] + H+ [cytosol] + Phosphatidylglycerol (didodecanoyl, n-C12:0) [periplasm] + Phosphate [cytosol] | several | - | k141_267_6 | -
Phosphatidylglycerol transport via ABC system (n-C14:0, periplasm) | ATP [cytosol] + H2O [cytosol] + Phosphatidylglycerol (ditetradecanoyl, n-C14:0) [cytosol] → ADP [cytosol] + H+ [cytosol] + Phosphatidylglycerol (ditetradecanoyl, n-C14:0) [periplasm] + Phosphate [cytosol] | several | - | k141_267_6 | -
Phosphatidylglycerol transport via ABC system (n-C14:1, periplasm) | ATP [cytosol] + H2O [cytosol] + Phosphatidylglycerol (ditetradec-7-enoyl, n-C14:1) [cytosol] → ADP [cytosol] + H+ [cytosol] + Phosphatidylglycerol (ditetradec-7-enoyl, n-C14:1) [periplasm] + Phosphate [cytosol] | several | - | k141_267_6 | -
Phosphatidylglycerol transport via ABC system (n-C16:0, periplasm) | ATP [cytosol] + H2O [cytosol] + Phosphatidylglycerol (dihexadecanoyl, n-C16:0) [cytosol] → ADP [cytosol] + H+ [cytosol] + Phosphatidylglycerol (dihexadecanoyl, n-C16:0) [periplasm] + Phosphate [cytosol] | several | - | k141_267_6 | -
Phosphatidylglycerol transport via ABC system (n-C16:1, periplasm) | ATP [cytosol] + H2O [cytosol] + Phosphatidylglycerol (dihexadec-9-enoyl, n-C16:1) [cytosol] → ADP [cytosol] + H+ [cytosol] + Phosphatidylglycerol (dihexadec-9-enoyl, n-C16:1) [periplasm] + Phosphate [cytosol] | several | - | k141_267_6 | -
Phosphatidylglycerol transport via ABC system (n-C18:0, periplasm) | ATP [cytosol] + H2O [cytosol] + Phosphatidylglycerol (dioctadecanoyl, n-C18:0) [cytosol] → ADP [cytosol] + H+ [cytosol] + Phosphatidylglycerol (dioctadecanoyl, n-C18:0) [periplasm] + Phosphate [cytosol] | several | - | k141_267_6 | -
Phosphatidylglycerol transport via ABC system (n-C18:1, periplasm) | ATP [cytosol] + H2O [cytosol] + Phosphatidylglycerol (dioctadec-11-enoyl, n-C18:1) [cytosol] → ADP [cytosol] + H+ [cytosol] + Phosphatidylglycerol (dioctadec-11-enoyl, n-C18:1) [periplasm] + Phosphate [cytosol] | several | - | k141_267_6 | -
Phosphatidylglycerophosphate transport via ABC system (n-C12:0, periplasm) | ATP [cytosol] + H2O [cytosol] + Phosphatidylglycerophosphate (didodecanoyl, n-C12:0) [cytosol] → ADP [cytosol] + H+ [cytosol] + Phosphatidylglycerophosphate (didodecanoyl, n-C12:0) [periplasm] + Phosphate [cytosol] | several | - | k141_267_6 | -
Phosphatidylglycerophosphate transport via ABC system (n-C14:0, periplasm) | ATP [cytosol] + H2O [cytosol] + Phosphatidylglycerophosphate (ditetradecanoyl, n-C14:0) [cytosol] → ADP [cytosol] + H+ [cytosol] + Phosphatidylglycerophosphate (ditetradecanoyl, n-C14:0) [periplasm] + Phosphate [cytosol] | several | - | k141_267_6 | -
Phosphatidylglycerophosphate transport via ABC system (n-C14:1, periplasm) | ATP [cytosol] + H2O [cytosol] + Phosphatidylglycerophosphate (ditetradec-7-enoyl, n-C14:1) [cytosol] → ADP [cytosol] + H+ [cytosol] + Phosphatidylglycerophosphate (ditetradec-7-enoyl, n-C14:1) [periplasm] + Phosphate [cytosol] | several | - | k141_267_6 | -
Phosphatidylglycerophosphate transport via ABC system (n-C16:0, periplasm) | ATP [cytosol] + H2O [cytosol] + Phosphatidylglycerophosphate (dihexadecanoyl, n-C16:0) [cytosol] → ADP [cytosol] + H+ [cytosol] + Phosphatidylglycerophosphate (dihexadecanoyl, n-C16:0) [periplasm] + Phosphate [cytosol] | several | - | k141_267_6 | -
Phosphatidylglycerophosphate transport via ABC system (n-C16:1, periplasm) | ATP [cytosol] + H2O [cytosol] + Phosphatidylglycerophosphate (dihexadec-9-enoyl, n-C16:1) [cytosol] → ADP [cytosol] + H+ [cytosol] + Phosphatidylglycerophosphate (dihexadec-9-enoyl, n-C16:1) [periplasm] + Phosphate [cytosol] | several | - | k141_267_6 | -
Phosphatidylglycerophosphate transport via ABC system (n-C18:0, periplasm) | ATP [cytosol] + H2O [cytosol] + Phosphatidylglycerophosphate (dioctadecanoyl, n-C18:0) [cytosol] → ADP [cytosol] + H+ [cytosol] + Phosphatidylglycerophosphate (dioctadecanoyl, n-C18:0) [periplasm] + Phosphate [cytosol] | several | - | k141_267_6 | -
Phosphatidylglycerophosphate transport via ABC system (n-C18:1, periplasm) | ATP [cytosol] + H2O [cytosol] + Phosphatidylglycerophosphate (dioctadec-11-enoyl, n-C18:1) [cytosol] → ADP [cytosol] + H+ [cytosol] + Phosphatidylglycerophosphate (dioctadec-11-enoyl, n-C18:1) [periplasm] + Phosphate [cytosol] | several | - | k141_267_6 | -
L-phenylalanine reversible transport via proton symport (periplasm) | H+ [periplasm] + L-Phenylalanine [periplasm] → H+ [cytosol] + L-Phenylalanine [cytosol] | several | - | k141_129_53 or k141_134_11 or k141_19_5 | -
L-Prolinylglycine (Pro-Gly) transport via ABC system (periplasm) | ATP [cytosol] + H2O [cytosol] + L-Prolinylglycine [periplasm] → ADP [cytosol] + H+ [cytosol] + Phosphate [cytosol] + L-Prolinylglycine [cytosol] | several | - | (k141_287_13 and k141_287_14 and k141_287_15 and k141_287_16) or (k141_227_10 and k141_287_13 and k141_287_14 and k141_287_15 and k141_291_7) or (k141_227_10 and k141_287_13 and k141_287_15 and k141_291_5 and k141_291_7) or (k141_287_12 and k141_287_13 and k141_287_14 and k141_287_15 and k141_291_7) | -
L-proline transport via ABC system (periplasm) | ATP [cytosol] + H2O [cytosol] + L-Proline [periplasm] → ADP [cytosol] + H+ [cytosol] + Phosphate [cytosol] + L-Proline [cytosol] | several | - | k141_240_20 or k141_240_66 or k141_8_6 or (k141_118_117 and k141_276_5) or (k141_127_57 and k141_19_13 and k141_19_14 and k141_19_16) | -
L-proline reversible transport via proton symport (periplasm) | H+ [periplasm] + L-Proline [periplasm] → H+ [cytosol] + L-Proline [cytosol] | several | - | k141_129_53 or k141_134_11 or k141_220_23 | -
Putrescine transport via ABC system (periplasm) | ATP [cytosol] + H2O [cytosol] + Putrescine [periplasm] → ADP [cytosol] + H+ [cytosol] + Phosphate [cytosol] + Putrescine [cytosol] | several | 3.6.3.31 | k141_15_4 or k141_286_24 or k141_39_2 or k141_99_5 or (k141_15_2 and k141_15_4) or (k141_15_1 and k141_15_2 and k141_15_4) | -
D-ribose transport via ABC system (periplasm) | ATP [cytosol] + H2O [cytosol] + D-Ribose [periplasm] → ADP [cytosol] + H+ [cytosol] + Phosphate [cytosol] + D-Ribose [cytosol] | several | 3.6.3.17 | k141_126_18 or k141_48_9 or (k141_126_18 and k141_48_8) | -
Salmochelin S4 transport via ABC system periplasm | ATP [cytosol] + H2O [cytosol] + Salmochelin-S4 [cytosol] → ADP [cytosol] + H+ [cytosol] + Phosphate [cytosol] + Salmochelin-S4 [periplasm] | several | - | k141_267_6 | -
Shikimate transport in via proton symport (periplasm) | H+ [periplasm] + Shikimate [periplasm] → H+ [cytosol] + Shikimate [cytosol] | several | - | k141_220_23 | -
Sulfite transport via ABC system (periplasm) | ATP [cytosol] + H2O [cytosol] + Sulfite [periplasm] → ADP [cytosol] + H+ [cytosol] + Phosphate [cytosol] + Sulfite [cytosol] | several | - | k141_136_1 or k141_276_32 | -
Spermidine transport via ABC system (periplasm) | ATP [cytosol] + H2O [cytosol] + Spermidine [periplasm] → ADP [cytosol] + H+ [cytosol] + Phosphate [cytosol] + Spermidine [cytosol] | several | 3.6.3.31 | k141_15_4 or (k141_15_2 and k141_15_4) | -
Sucrose transport via PEP:Pyr  (periplasm) | Phosphoenolpyruvate [cytosol] + Sucrose [periplasm] → Pyruvate [cytosol] + Sucrose 6-phosphate [cytosol] | several | - | k141_126_39 or (k141_103_2 and k141_231_6) | -
D Tagatose transport via PEPPyr PTS periplasm | Phosphoenolpyruvate [cytosol] + D-Tagatose [periplasm] → Pyruvate [cytosol] + D-Tagatose-1-phosphate [cytosol] | several | - | k141_231_6 and k141_254_19 | -
Thymidine transport in via proton symport (periplasm) | H+ [periplasm] + Thymidine [periplasm] → H+ [cytosol] + Thymidine [cytosol] | several | - | k141_269_1 | -
L-threonine transport via ABC system (periplasm) | ATP [cytosol] + H2O [cytosol] + L-Threonine [periplasm] → ADP [cytosol] + H+ [cytosol] + Phosphate [cytosol] + L-Threonine [cytosol] | several | - | (k141_19_13 and k141_19_14 and k141_19_16) or (k141_19_13 and k141_19_14 and k141_19_15 and k141_19_16) | -
L-tryptophan reversible transport via proton symport (periplasm) | H+ [periplasm] + L-Tryptophan [periplasm] → H+ [cytosol] + L-Tryptophan [cytosol] | several | - | k141_134_11 or k141_19_5 | -
L-tyrosine reversible transport via proton symport (periplasm) | H+ [periplasm] + L-Tyrosine [periplasm] → H+ [cytosol] + L-Tyrosine [cytosol] | several | - | k141_129_53 or k141_134_11 or k141_19_5 | -
Uric acid transporter | H+ [periplasm] + Urate [periplasm] → H+ [cytosol] + Urate [cytosol] | several | - | k141_167_43 | -
Uracil transport in via proton symport (periplasm) | H+ [periplasm] + Uracil [periplasm] → H+ [cytosol] + Uracil [cytosol] | several | - | k141_167_43 | -
Urea transport via facilitate diffusion (periplasm) | Urea [periplasm] ⇌ Urea [cytosol] | several | - | - | -
Uridine transport in via proton symport (periplasm) | H+ [periplasm] + Uridine [periplasm] → H+ [cytosol] + Uridine [cytosol] | several | - | k141_269_1 | -
L-valine transport via ABC system (periplasm) | ATP [cytosol] + H2O [cytosol] + L-Valine [periplasm] → ADP [cytosol] + H+ [cytosol] + Phosphate [cytosol] + L-Valine [cytosol] | several | - | (k141_118_117 and k141_276_5) or (k141_19_13 and k141_19_14 and k141_19_15) or (k141_19_13 and k141_19_14 and k141_19_16) or (k141_19_13 and k141_19_14 and k141_19_15 and k141_19_16) | -
L-valine reversible transport via proton symport (periplasm) | H+ [periplasm] + L-Valine [periplasm] → H+ [cytosol] + L-Valine [cytosol] | several | - | k141_19_2 | -
Xanthine transport in via proton symport (periplasm) | H+ [periplasm] + Xanthine [periplasm] → H+ [cytosol] + Xanthine [cytosol] | several | - | k141_167_43 | -
Xanthine reversible transport (periplasm) | Xanthine [periplasm] ⇌ Xanthine [cytosol] | several | - | - | -
Autoinducer-2 ABC transporter | ATP [cytosol] + H2O [cytosol] + (2R,4S)-2-methyl-2,3,3,4-tetrahydroxytetrahydrofuran [periplasm] → ADP [cytosol] + H+ [cytosol] + (2R,4S)-2-methyl-2,3,3,4-tetrahydroxytetrahydrofuran [cytosol] + Phosphate [cytosol] | several | - | k141_167_13 | -
Quorum signal AI-2 exporter | (2R,4S)-2-methyl-2,3,3,4-tetrahydroxytetrahydrofuran [cytosol] → (2R,4S)-2-methyl-2,3,3,4-tetrahydroxytetrahydrofuran [periplasm] | several | - | - | -
L-arabinose transport via ABC system (periplasm) | L-Arabinose [periplasm] + ATP [cytosol] + H2O [cytosol] → ADP [cytosol] + L-Arabinose [cytosol] + H+ [cytosol] + Phosphate [cytosol] | several | 3.6.3.17 | k141_167_13 or k141_231_14 | -
L-arabinose transport via proton antiport (periplasm) | L-Arabinose [cytosol] + H+ [periplasm] → L-Arabinose [periplasm] + H+ [cytosol] | several | - | k141_212_21 | -
Arginine/agmatine antiport (periplasm) | Agmatine [cytosol] + L-Arginine [periplasm] ⇌ Agmatine [periplasm] + L-Arginine [cytosol] | several | - | - | -
L-arginine transport out via proton antiport (cytoplasm to periplasm) | L-Arginine [cytosol] + H+ [periplasm] → L-Arginine [periplasm] + H+ [cytosol] | several | - | - | -
L-arginine transport via ABC system (periplasm) | L-Arginine [periplasm] + ATP [cytosol] + H2O [cytosol] → ADP [cytosol] + L-Arginine [cytosol] + H+ [cytosol] + Phosphate [cytosol] | several | 3.6.3.21 | k141_286_1 or (k141_118_117 and k141_276_5) or (k141_126_28 and k141_99_4) or (k141_106_33 and k141_118_115 and k141_286_1) or (k141_118_115 and k141_126_12 and k141_126_28) or (k141_118_115 and k141_126_28 and k141_158_24) or (k141_118_115 and k141_126_28 and k141_215_1) or (k141_106_33 and k141_118_115 and k141_118_117 and k141_276_4) or (k141_106_33 and k141_118_115 and k141_276_4 and k141_286_1) | -
L lysine transport in via proton symport  periplasm | L-Arginine [periplasm] + H+ [periplasm] → L-Arginine [cytosol] + H+ [cytosol] | several | - | k141_230_8 | -
Chromate transport via ABC system (periplasm) | ATP [cytosol] + Chromate [periplasm] + H2O [cytosol] → ADP [cytosol] + Chromate [cytosol] + H+ [cytosol] + Phosphate [cytosol] | several | - | k141_136_1 or k141_276_32 | -
Chromate transport out via proton antiport (cytoplasm to periplasm) | Chromate [cytosol] + H+ [periplasm] → Chromate [periplasm] + H+ [cytosol] | several | - | - | -
L-cysteine export via ABC system (cytoplasm to periplasm) | ATP [cytosol] + L-Cysteine [cytosol] + H2O [cytosol] → ADP [cytosol] + L-Cysteine [periplasm] + H+ [cytosol] + Phosphate [cytosol] | several | 3.6.3.21 | k141_220_41 or k141_220_42 or k141_227_3 or k141_267_5 or (k141_220_41 and k141_220_42) | -
L-cysteine uptake via ABC system (periplasm) | ATP [cytosol] + L-Cysteine [periplasm] + H2O [cytosol] → ADP [cytosol] + L-Cysteine [cytosol] + H+ [cytosol] + Phosphate [cytosol] | several | 3.6.3.21 | (k141_118_116 and k141_126_28) or (k141_276_4 and k141_276_5 and k141_286_1) | -
D-arabinose transport via ABC system (periplasm) | D Arabinose [periplasm] + ATP [cytosol] + H2O [cytosol] → ADP [cytosol] + D Arabinose [cytosol] + H+ [cytosol] + Phosphate [cytosol] | several | - | k141_231_14 | -
D-arabinose transport via proton antiport (periplasm) | D Arabinose [cytosol] + H+ [periplasm] → D Arabinose [periplasm] + H+ [cytosol] | several | - | k141_212_21 | -
Glycine betaine transport via ABC system (periplasm) | ATP [cytosol] + Glycine betaine [periplasm] + H2O [cytosol] → ADP [cytosol] + Glycine betaine [cytosol] + H+ [cytosol] + Phosphate [cytosol] | several | - | k141_215_46 or k141_240_66 or k141_8_6 | -
Glycine betaine transport via proton antiport (periplasm) | Glycine betaine [cytosol] + H+ [periplasm] → Glycine betaine [periplasm] + H+ [cytosol] | several | - | - | -
Glycine betaine transport via proton symport (periplasm) | Glycine betaine [periplasm] + H+ [periplasm] → Glycine betaine [cytosol] + H+ [cytosol] | several | - | k141_98_4 | -
Betaine transport  sodium symport | Glycine betaine [periplasm] + Sodium [periplasm] → Glycine betaine [cytosol] + Sodium [cytosol] | several | - | k141_98_4 | -
Glycine transport in via proton symport (periplasm) | Glycine [periplasm] + H+ [periplasm] → Glycine [cytosol] + H+ [cytosol] | several | - | k141_134_11 or k141_62_24 or k141_98_4 | -
Glycine transport via facillitated diffusion | Glycine [cytosol] ⇌ Glycine [periplasm] | several | - | - | -
Glutathione export via ABC system (cytoplasm to periplasm) | ATP [cytosol] + Reduced glutathione [cytosol] + H2O [cytosol] → ADP [cytosol] + Reduced glutathione [periplasm] + H+ [cytosol] + Phosphate [cytosol] | several | - | k141_127_40 or k141_220_41 or k141_220_42 or k141_227_3 or k141_267_5 or (k141_220_41 and k141_220_42) | -
Reduced glutathione via ABC system (periplasm) | ATP [cytosol] + Reduced glutathione [periplasm] + H2O [cytosol] → ADP [cytosol] + Reduced glutathione [cytosol] + H+ [cytosol] + Phosphate [cytosol] | several | - | (k141_287_14 and k141_287_15 and k141_291_6) or (k141_287_14 and k141_287_16 and k141_291_6) | -
Melibiose transport in via symport (periplasm) | H+ [periplasm] + Melibiose [periplasm] → H+ [cytosol] + Melibiose [cytosol] | several | - | k141_105_19 | -
Melibiose transport in via antiport (periplasm) | H+ [periplasm] + Melibiose [cytosol] → H+ [cytosol] + Melibiose [periplasm] | several | - | k141_212_21 | -
Protoheme transport via ABC system  periplasm to cytosol | ATP [cytosol] + H2O [cytosol] + Protoheme [periplasm] → ADP [cytosol] + H+ [cytosol] + Protoheme [cytosol] + Phosphate [cytosol] | several | - | k141_240_75 | -
Protoheme transport via ABC system (periplasm) | ATP [cytosol] + H2O [cytosol] + Protoheme [cytosol] → ADP [cytosol] + H+ [cytosol] + Protoheme [periplasm] + Phosphate [cytosol] | several | 3.6.3.41 | k141_177_30 or k141_231_14 or k141_240_75 | -

Subsystem: Transport, Inner Membrane